# Pantothenate and CoA biosynthesis - Helicobacter pylori India7
KEGG pathway hpn00770
Organism: Helicobacter pylori India7 (Prokaryotes > Bacteria > Campylobacterota > Helicobacter)
The steps and any description are KEGG's general ones. This genome's genes are matched to them by orthology.
Class: Metabolism > Metabolism of cofactors and vitamins

Coenzyme A biosynthesis, pantothenate => CoA (module M00120, complete in this genome):
1. Pantothenate => D-4'-Phosphopantothenate. ATP + Pantothenate <=> ADP + D-4'-Phosphopantothenate (R03018, EC 2.7.1.33). Catalysed by type III pantothenate kinase: HPIN_02305.
2. D-4'-Phosphopantothenate => (R)-4'-Phosphopantothenoyl-L-cysteine. CTP + D-4'-Phosphopantothenate + L-Cysteine <=> CMP + Diphosphate + (R)-4'-Phosphopantothenoyl-L-cysteine (R04231, EC 6.3.2.5). Catalysed by phosphopantothenoylcysteine decarboxylase / phosphopantothenate---cysteine ligase: HPIN_02395.
3. (R)-4'-Phosphopantothenoyl-L-cysteine => Pantetheine 4'-phosphate. (R)-4'-Phosphopantothenoyl-L-cysteine <=> Pantetheine 4'-phosphate + CO2 (R03269, EC 4.1.1.36). Catalysed by phosphopantothenoylcysteine decarboxylase / phosphopantothenate---cysteine ligase: HPIN_02395.
4. Pantetheine 4'-phosphate <=> Dephospho-CoA. ATP + Pantetheine 4'-phosphate <=> Diphosphate + Dephospho-CoA (R03035, EC 2.7.7.3). Catalysed by pantetheine-phosphate adenylyltransferase: coaD (HPIN_07735).
5. Dephospho-CoA => CoA. ATP + Dephospho-CoA <=> ADP + CoA (R00130, EC 2.7.1.24). Catalysed by dephospho-CoA kinase: coaE (HPIN_02440).

Pantothenate biosynthesis, valine/L-aspartate => pantothenate (module M00119, partly present):
1. L-Valine <=> 3-Methyl-2-oxobutanoic acid. L-Valine + 2-Oxoglutarate <=> 3-Methyl-2-oxobutanoic acid + L-Glutamate (R01214, EC 2.6.1.42). Catalysed by branched-chain amino acid aminotransferase: HPIN_07770.
2. 3-Methyl-2-oxobutanoic acid => 2-Dehydropantoate. 5,10-Methylenetetrahydrofolate + 3-Methyl-2-oxobutanoic acid + H2O <=> Tetrahydrofolate + 2-Dehydropantoate (R01226, EC 2.1.2.11). Catalysed by 3-methyl-2-oxobutanoate hydroxymethyltransferase: panB (HPIN_01805).
3. 2-Dehydropantoate <=> (R)-Pantoate. Reaction R02472. No gene is listed for this step.
4. New starting compound: L-Aspartate => beta-Alanine. L-Aspartate <=> beta-Alanine + CO2 (R00489, EC 4.1.1.11). Catalysed by aspartate 1-decarboxylase: HPIN_00155.
5. (R)-Pantoate + beta-Alanine => Pantothenate. ATP + (R)-Pantoate + beta-Alanine <=> AMP + Diphosphate + Pantothenate (R02473, EC 6.3.2.1). Catalysed by pantoate--beta-alanine ligase: panC (HPIN_00030).

Further reactions:
* CoA + Apo-[acyl-carrier protein] => Acyl-carrier protein + Adenosine 3',5'-bisphosphate. CoA + Apo-[acyl-carrier protein] <=> Adenosine 3',5'-bisphosphate + Acyl-carrier protein (R01625, EC 2.7.8.7). Catalysed by holo-[acyl-carrier protein] synthase: acpS (HPIN_02560).
* (S)-2-Acetolactate => (R)-2,3-Dihydroxy-3-methylbutanoate. (R)-2,3-Dihydroxy-3-methylbutanoate + NADP+ <=> (S)-2-Acetolactate + NADPH + H+ (R04439, EC 1.1.1.86). Catalysed by ketol-acid reductoisomerase: HPIN_01510.
* Pantetheine => Pantetheine 4'-phosphate. ATP + Pantetheine <=> ADP + Pantetheine 4'-phosphate (R02971, EC 2.7.1.33). Catalysed by type III pantothenate kinase: HPIN_02305.
* N-((R)-Pantothenoyl)-L-cysteine => (R)-4'-Phosphopantothenoyl-L-cysteine. ATP + N-((R)-Pantothenoyl)-L-cysteine <=> ADP + (R)-4'-Phosphopantothenoyl-L-cysteine (R04391, EC 2.7.1.33). Catalysed by type III pantothenate kinase: HPIN_02305.

Compounds on the reference map, across all species:
CoA; Pyruvate; L-Aspartate; Adenosine 3',5'-bisphosphate; L-Cysteine; beta-Alanine; Uracil; 3-Methyl-2-oxobutanoic acid; L-Valine; Acyl-carrier protein; 5,6-Dihydrouracil; (R)-Pantoate; Spermine; Pantetheine; Pantothenate; Dephospho-CoA; 2-Dehydropantoate; (R)-4-Dehydropantoate; (R)-3,3-Dimethylmalate; Pantetheine 4'-phosphate; 3-Ureidopropionate; D-4'-Phosphopantothenate; Apo-[acyl-carrier protein]; N-((R)-Pantothenoyl)-L-cysteine; (R)-2,3-Dihydroxy-3-methylbutanoate; (R)-4'-Phosphopantothenoyl-L-cysteine; 3-Aminopropanal; Pantothenol; (S)-2-Acetolactate; (R)-4-Phosphopantoate

Modules complete in this genome:
* Coenzyme A biosynthesis, pantothenate => CoA (M00120)

Related pathways:
* Glycolysis / Gluconeogenesis; Pyrimidine metabolism; Alanine, aspartate and glutamate metabolism; Cysteine and methionine metabolism; Arginine and proline metabolism; beta-Alanine metabolism; Propanoate metabolism
